Skeletal Muscle ['T3(81403)'] (ACabbia/tissueModels-distance): Transport
Organism: an organism or community that the file does not name
51 reactions and 19 genes.
The model file names no subsystems; reactions are grouped by the subsystem or pathway that their identifiers have in BiGG, VMH, KEGG or MetaCyc, so a group may be only a fragment of its pathway.

1. L-arabinitol transport via passive diffusion (ABTti)
   L-arabinitol [cytoplasm] => L-arabinitol [extracellular space]

2. L-arginine transport via diffusion (extracellular to cytosol) (ARGtiDF)
   L-argininium(1+) [extracellular space] => L-argininium(1+) [cytoplasm]
   Genes: HGNC:11057 or HGNC:11060 or HGNC:11061 or HGNC:14679

3. CoA transporter (COAtm)
   coenzyme A(4-) [cytoplasm] <=> coenzyme A(4-) [mitochondrion]
   Genes: HGNC:10986

4. formate mitochondrial transport (FORt2m)
   formate [mitochondrion] <=> formate [cytoplasm]

5. fatty acid transport via diffusion (HDCEAtr)
   palmitoleate [extracellular space] <=> palmitoleate [cytoplasm]
   Genes: HGNC:10996

6. Isoleucine mitochondrial transport (ILEt5m)
   L-isoleucine [cytoplasm] <=> L-isoleucine [mitochondrion]

7. L-lysine transport via diffusion (extracellular to cytosol) (LYStiDF)
   L-lysinium(1+) [extracellular space] => L-lysinium(1+) [cytoplasm]
   Genes: HGNC:11057 or HGNC:11060 or HGNC:11061 or HGNC:14679

8. ornithine transport via diffusion (extracellular to cytosol) (ORNtiDF)
   ornithine [extracellular space] => ornithine [cytoplasm]
   Genes: HGNC:11057 or HGNC:11060 or HGNC:11061

9. Mitochondrial Carrier (MC) TCDB:2.A.29.2.2 (r0821)
   fumarate(2-) [cytoplasm] + succinate(2-) [mitochondrion] <=> fumarate(2-) [mitochondrion] + succinate(2-) [cytoplasm]

10. transport of succinate by diffusion (SUCCTD)
   succinate(2-) [peroxisome] <=> succinate(2-) [cytoplasm]

11. Free diffusion (r0838)
   ammonium [cytoplasm] <=> ammonium [mitochondrion]

12. Mitochondrial Carrier (MC) TCDB:2.A.29.7.2 (r0913)
   isocitrate(3-) [mitochondrion] + (S)-malate(2-) [cytoplasm] <=> isocitrate(3-) [cytoplasm] + (S)-malate(2-) [mitochondrion]
   Genes: HGNC:10979

13. Postulated transport reaction (r1291)
   propionyl-CoA(4-) [cytoplasm] <=> propionyl-CoA(4-) [mitochondrion]

14. Utilized transport (r1493)
   glutathionate(1-) [cytoplasm] => glutathionate(1-) [extracellular space]

15. Major Facilitator(MFS) TCDB:2.A.1.4.5 (r2473)
   D-glucopyranose 6-phosphate(2-) [cytoplasm] + phosphate [endoplasmic reticulum] => D-glucopyranose 6-phosphate(2-) [endoplasmic reticulum] + phosphate [cytoplasm]
   Genes: HGNC:4061

16. transport of palmitoylcoa into peroxisomes (C16txc)
   ATP(4-) [cytoplasm] + H2O [cytoplasm] + palmitoyl-CoA(4-) [cytoplasm] => ADP(3-) [cytoplasm] + H+ [cytoplasm] + phosphate [cytoplasm] + palmitoyl-CoA(4-) [peroxisome]
   Genes: HGNC:61

17. transport of acetylcarnitine from peroxisomes to cytosol (C2tcx)
   O-acetyl-L-carnitine [peroxisome] <=> O-acetyl-L-carnitine [cytoplasm]
   Genes: HGNC:1421

18. Mitochondrial Carrier (MC) TCDB:2.A.29.8.3 (r2433)
   O-acetyl-L-carnitine [cytoplasm] + (R)-carnitine [mitochondrion] => O-acetyl-L-carnitine [mitochondrion] + (R)-carnitine [cytoplasm]
   Genes: HGNC:1421

19. Facilitated diffusion (r1001)
   (R)-carnitine [cytoplasm] + O-palmitoleoylcarnitine [mitochondrion] <=> (R)-carnitine [mitochondrion] + O-palmitoleoylcarnitine [cytoplasm]

20. Mitochondrial Carrier (MC) TCDB:2.A.29.8.3 (r2436)
   (R)-carnitine [mitochondrion] + (R)-oleoylcarnitine [cytoplasm] => (R)-carnitine [cytoplasm] + (R)-oleoylcarnitine [mitochondrion]
   Genes: HGNC:1421

21. reversible transport of  L-Carnitine in peroxisome (CRNrtx)
   (R)-carnitine [cytoplasm] <=> (R)-carnitine [peroxisome]

22. transport of hexadecanedioc acid by diffusion (HEXDIACTD)
   hexadecanedioic acid [cytoplasm] <=> hexadecanedioic acid [endoplasmic reticulum]

23. uptake of vaccenic acid by cells (OCT11EFATP)
   ATP(4-) [cytoplasm] + coenzyme A(4-) [cytoplasm] + trans-vaccenate [extracellular space] => AMP(2-) [cytoplasm] + (11E)-octadecenoyl-CoA(4-) [cytoplasm] + diphosphate(3-) [cytoplasm]
   Genes: HGNC:10995 or HGNC:10996 or HGNC:10997 or HGNC:10998 or HGNC:11000

24. folate uptake into the enterocytes (FOLTle)
   folic acid [extracellular space] + H+ [extracellular space] => folic acid [cytoplasm] + H+ [cytoplasm]
   Genes: HGNC:30521

25. transport of palmitoyl coA into the enterocytes (PMTCOAFABP1tc)
   palmitoyl-CoA(4-) [cytoplasm] <=> palmitoyl-CoA(4-) [endoplasmic reticulum]
   Genes: HGNC:3555

26. TAGHSTDe
   triglyceride [cytoplasm] => triglyceride [extracellular space]

27. transport of DHAP into cytosol (DHAPtc)
   glycerone phosphate(2-) [mitochondrion] => glycerone phosphate(2-) [cytoplasm]

28. transport of ferrous iron into blood (FE3MTP1)
   iron(3+) [cytoplasm] => iron(3+) [extracellular space]
   Genes: HGNC:10909

29. glycerol-3-phopshate transport, cytoplasm (GLYC3Ptmc)
   sn-glycerol 3-phosphate(2-) [mitochondrion] <=> sn-glycerol 3-phosphate(2-) [cytoplasm]

30. glycerol 3-phosphate transport (glyc3pte)
   sn-glycerol 3-phosphate(2-) [extracellular space] <=> sn-glycerol 3-phosphate(2-) [cytoplasm]

31. difussion of glycerol accross the brush border membrane (GLYCTDle)
   glycerol [extracellular space] <=> glycerol [cytoplasm]

32. KHte
   H+ [cytoplasm] + potassium(1+) [extracellular space] <=> H+ [extracellular space] + potassium(1+) [cytoplasm]

33. release of heme into the blood (PHEMEe)
   ferroheme b [cytoplasm] => ferroheme b [extracellular space]

34. diffusion of putriscine into the endothelial cells (PTCRTD)
   1,4-butanediammonium [extracellular space] <=> 1,4-butanediammonium [cytoplasm]

35. SPMTDe
   spermidine(3+) [extracellular space] <=> spermidine(3+) [cytoplasm]

36. Transport of 3-methyl-2-oxopentanoate (3MOPte)
   3-methyl-2-oxovalerate [extracellular space] <=> 3-methyl-2-oxovalerate [cytoplasm]

37. dCMP transport (dcmpt)
   dCMP(2-) [extracellular space] <=> dCMP(2-) [cytoplasm]

38. arachidate transport (ARACHFATPtc)
   arachidate [extracellular space] + ATP(4-) [cytoplasm] + coenzyme A(4-) [cytoplasm] => AMP(2-) [cytoplasm] + icosanoyl-CoA [cytoplasm] + diphosphate(3-) [cytoplasm]
   Genes: HGNC:10995 or HGNC:10996 or HGNC:10997 or HGNC:10998

39. cysteine transport by SNAT4 (CYSSNAT4te)
   L-cysteine [extracellular space] + sodium(1+) [extracellular space] <=> L-cysteine [cytoplasm] + sodium(1+) [cytoplasm]
   Genes: HGNC:14679

40. methionine transport by B0AT2 (METB0AT2tc)
   L-methionine [extracellular space] + sodium(1+) [extracellular space] <=> L-methionine [cytoplasm] + sodium(1+) [cytoplasm]
   Genes: HGNC:14679

41. hexadecanoate transport by FAT (HDCAFAPMtc)
   palmitate [extracellular space] => palmitate [cytoplasm]
   Genes: HGNC:1663 or HGNC:4433

42. lignocerate transport by FAT (LGNCFATtc)
   lignocerate [extracellular space] => lignocerate [cytoplasm]
   Genes: HGNC:1663 or HGNC:4433

43. octadecanoate tranport by FAT (OCDCAFAPMtc)
   stearate [extracellular space] => stearate [cytoplasm]
   Genes: HGNC:1663 or HGNC:4433

44. stearate transport (OCDCAFATPtc)
   ATP(4-) [cytoplasm] + coenzyme A(4-) [cytoplasm] + stearate [extracellular space] => AMP(2-) [cytoplasm] + diphosphate(3-) [cytoplasm] + stearoyl-CoA(4-) [cytoplasm]
   Genes: HGNC:10995 or HGNC:10996 or HGNC:10997 or HGNC:10998 or HGNC:11000

45. octadecenoate transport (OCDCEAFATPtc)
   ATP(4-) [cytoplasm] + coenzyme A(4-) [cytoplasm] + oleate [extracellular space] => AMP(2-) [cytoplasm] + oleoyl-CoA(4-) [cytoplasm] + diphosphate(3-) [cytoplasm]
   Genes: HGNC:10995 or HGNC:10998

46. myristate transport (TTDCAFATPtc)
   ATP(4-) [cytoplasm] + coenzyme A(4-) [cytoplasm] + myristate [extracellular space] => AMP(2-) [cytoplasm] + diphosphate(3-) [cytoplasm] + myristoyl-CoA(4-) [cytoplasm]
   Genes: HGNC:10996 or HGNC:10997 or HGNC:10998

47. H2O2itr
   hydrogen peroxide [endoplasmic reticulum] <=> hydrogen peroxide [cytoplasm]

48. hexanoate transport via diffusion (HXt)
   hexanoate [extracellular space] <=> hexanoate [cytoplasm]

49. C160 transport into the mitochondria (C60CRNt)
   O-hexanoylcarnitine [cytoplasm] => O-hexanoylcarnitine [mitochondrion]
   Genes: HGNC:1421

50. C160 transport into the mitochondria (C100CRNt)
   O-decanoylcarnitine [cytoplasm] => O-decanoylcarnitine [mitochondrion]
   Genes: HGNC:1421

51. transport into the mitochondria (carnitine) (C120CRNt)
   O-lauroyl-L-carnitine [cytoplasm] => O-lauroyl-L-carnitine [mitochondrion]
   Genes: HGNC:1421